Pentose phosphate pathway - Lactobacillus sp. IBH004
KEGG pathway lach00030
Organism: Lactobacillus sp. IBH004 (Prokaryotes > Bacteria > Bacilli > Lactobacillus)
The steps and any description are KEGG's general ones. This genome's genes are matched to them by orthology.
Only part of this genome's gene assignments is listed here.
Class: Metabolism > Carbohydrate metabolism

[Pentose phosphate pathway (Pentose phosphate cycle) (module M00004, partly present)]
Step 1: beta-D-Glucose 6-phosphate => D-Glucono-1,5-lactone 6-phosphate. beta-D-Glucose 6-phosphate + NADP+ <=> D-Glucono-1,5-lactone 6-phosphate + NADPH + H+ (R02736, EC 1.1.1.363, 1.1.1.49). Catalysed by glucose-6-phosphate 1-dehydrogenase: zwf (LDX54_04790). Alternatively: beta-D-Glucose 6-phosphate + NAD+ <=> D-Glucono-1,5-lactone 6-phosphate + NADH + H+ (R10907, EC 1.1.1.363). Catalysed by glucose-6-phosphate 1-dehydrogenase: zwf.
Step 2: D-Glucono-1,5-lactone 6-phosphate => 6-Phospho-D-gluconate. Reaction R02035.
Step 3: 6-Phospho-D-gluconate => D-Ribulose 5-phosphate. 6-Phospho-D-gluconate + NADP+ <=> D-Ribulose 5-phosphate + CO2 + NADPH + H+ (R01528, EC 1.1.1.44). Catalysed by 6-phosphogluconate dehydrogenase: gndA (LDX54_01925). Alternatively: 6-Phospho-D-gluconate + NAD+ <=> D-Ribulose 5-phosphate + CO2 + NADH + H+ (R10221, EC 1.1.1.343). Catalysed by 6-phosphogluconate dehydrogenase: gndA.
Step 4: D-Ribulose 5-phosphate <=> D-Xylulose 5-phosphate (R01529, EC 5.1.3.1). Catalysed by ribulose-phosphate 3-epimerase: rpe (LDX54_05540).
Step 5: From the product of step 3: D-Ribulose 5-phosphate <=> D-Ribose 5-phosphate. D-Ribose 5-phosphate <=> D-Ribulose 5-phosphate (R01056, EC 5.3.1.6). Catalysed by ribose 5-phosphate isomerase A: rpiA (LDX54_08440).
Step 6: D-Ribose 5-phosphate + D-Xylulose 5-phosphate <=> Sedoheptulose 7-phosphate + D-Glyceraldehyde 3-phosphate. Reaction R01641.
Step 7: Sedoheptulose 7-phosphate + D-Glyceraldehyde 3-phosphate <=> D-Erythrose 4-phosphate + D-Fructose 6-phosphate. Reaction R08575.
Step 8: D-Erythrose 4-phosphate + D-Xylulose 5-phosphate <=> D-Fructose 6-phosphate + D-Glyceraldehyde 3-phosphate. Reaction R01067.
Step 9: D-Fructose 6-phosphate <=> alpha-D-Glucose 6-phosphate. Reaction R13199.
Step 10: alpha-D-Glucose 6-phosphate <=> beta-D-Glucose 6-phosphate. Reaction R02739.

[Further reactions]
* D-Fructose 6-phosphate => D-Fructose 1,6-bisphosphate. ATP + D-Fructose 6-phosphate <=> ADP + D-Fructose 1,6-bisphosphate (R00756, EC 2.7.1.11). Catalysed by 6-phosphofructokinase 1: pfkA (LDX54_06765).
* D-Ribose <=> D-Ribose 5-phosphate. ATP + D-Ribose <=> ADP + D-Ribose 5-phosphate (R01051, EC 2.7.1.15). Catalysed by ribokinase: rbsK (LDX54_03960).
* 2-Deoxy-D-ribose 5-phosphate <=> D-Glyceraldehyde 3-phosphate. 2-Deoxy-D-ribose 5-phosphate <=> D-Glyceraldehyde 3-phosphate + Acetaldehyde (R01066, EC 4.1.2.4). Catalysed by deoxyribose-phosphate aldolase: deoC (LDX54_01160), deoC (LDX54_08500).
* Deoxyribose <=> 2-Deoxy-D-ribose 5-phosphate. 2-Deoxy-D-ribose 5-phosphate + ADP <=> Deoxyribose + ATP (R02750, EC 2.7.1.15). Catalysed by ribokinase: rbsK.

[Modules complete in this genome]
* Formaldehyde assimilation, ribulose monophosphate pathway (M00345)
* Pentose phosphate pathway, archaea, fructose-6P => ribose-5P (M00580)
